One subsystem of NT5074 (franciscozorrilla/melanie_screen_GEMs), a genome-scale metabolic model of an organism or community that the file does not name: 27 reactions and 14 genes.
The model file names no subsystems; reactions are grouped by the subsystem or pathway that their identifiers have in BiGG, VMH, KEGG or MetaCyc, so a group may be only a fragment of its pathway.

- L-alanine-L-glutamate + H2O => L-Alanine + L-Glutamate in the cytosol. L-alanyl-gamma-L-glutamate peptidase (EC 3.4.13.18), encoded by NZ_CP050956_1_1054.
- H2O + Two disacharide linked murein units, pentapeptide crosslinked tetrapeptide (A2pm->D-ala) (middle of chain) => Two linked disacharide pentapeptide and tetrapeptide murein units (uncrosslinked, middle of chain) in the periplasm. Murein D,D-endopeptidase (murein5px4p) (periplasm), encoded by NZ_CP050956_1_1843.
- H2O + Three disacharide linked murein units (tetrapeptide crosslinked tetrapeptide (A2pm->D-ala) & tetrapeptide corsslinked tetrapeptide (A2pm->D-ala)) (middle of chain) => Three disacharide linked murein units (tetrapeptide crosslinked tetrapeptide (A2pm->D-ala), one uncrosslinked tetrapaptide) (middle of chain) in the periplasm. Murein D,D-endopeptidase (murein4px4px4p) (periplasm), encoded by NZ_CP050956_1_1843.
- Three disacharide linked murein units (tetrapeptide crosslinked tetrapeptide (A2pm->D-ala), one uncrosslinked tetrapaptide) (middle of chain) => N-Acetyl-D-glucosamine(anhydrous)N-Acetylmuramyl-tetrapeptide + Two disacharide linked murein units, tetrapeptide corsslinked tetrapeptide (A2pm->D-ala) (middle of chain) in the periplasm. Murein lytic transglycosylase (murein4px4p4p) (periplasm), encoded by NZ_CP050956_1_1026 or NZ_CP050956_1_3487.
- N-Acetyl-D-glucosamine(anhydrous)N-Acetylmuramyl-tetrapeptide + H2O => L-alanine-D-glutamate-meso-2,6-diaminoheptanedioate-D-alanine + N-Acetyl-D-glucosamine(anhydrous)N-Acetylmuramic acid in the periplasm. N-Acetyl-D-glucosamine(anhydrous)N-Acetylmuramyl-tetrapeptide amidase (periplasm), encoded by NZ_CP050956_1_2512.
- N-Acetyl-D-glucosamine(anhydrous)N-Acetylmuramic acid [periplasm] + H+ [periplasm] => N-Acetyl-D-glucosamine(anhydrous)N-Acetylmuramic acid [cytosol] + H+ [cytosol]. GlcNAc-anhMurNAc transport in via proton symport (periplasm), encoded by NZ_CP050956_1_374.
- N-Acetyl-D-glucosamine(anhydrous)N-Acetylmuramic acid + H2O => N-Acetyl-D-glucosamine + 1,6-anhydrous-N-Acetylmuramate in the cytosol. N-Acetyl-D-glucosamine(anhydrous)N-Acetylmuramyl beta -1,4-N-acetylglucosaminidase, encoded by NZ_CP050956_1_798.
- N-Acetyl-D-glucosamine + ATP => N-Acetyl-D-glucosamine 6-phosphate + ADP + H+ in the cytosol. N-acetylglucosamine kinase (EC 2.7.1.59), no gene assigned.
- 1,6-anhydrous-N-Acetylmuramate + ATP + H2O => N-acetylmuramate 6-phosphate + ADP + H+ in the cytosol. 1,6-anhydrous-N-Acetylmuramate kinase, no gene assigned.
- N-Acetyl-D-glucosamine(anhydrous)N-Acetylmuramyl-tetrapeptide [periplasm] + H+ [periplasm] => N-Acetyl-D-glucosamine(anhydrous)N-Acetylmuramyl-tetrapeptide [cytosol] + H+ [cytosol]. GlcNAc-anhMurNAc tetrapeptide transport in via proton symport (periplasm), encoded by NZ_CP050956_1_374.
- N-Acetyl-D-glucosamine(anhydrous)N-Acetylmuramyl-tetrapeptide + H2O => L-alanine-D-glutamate-meso-2,6-diaminoheptanedioate-D-alanine + N-Acetyl-D-glucosamine(anhydrous)N-Acetylmuramic acid in the cytosol. N-Acetyl-D-glucosamine(anhydrous)N-Acetylmuramyl-tetrapeptide amidase, encoded by NZ_CP050956_1_2512.
- L-alanine-D-glutamate-meso-2,6-diaminoheptanedioate-D-alanine + ATP + UDP-N-acetylmuramate => ADP + H+ + Phosphate + UDP-N-acetylmuramoyl-L-alanyl-D-gamma-glutamyl-meso-2,6-diaminopimelate-D-alanine in the cytosol. UDP-N-acetylmuramate:L-alanyl-gamma-D-glutamyl-meso-diaminopimelate-D-alanine ligase, no gene assigned.
- H2O + UDP-N-acetylmuramoyl-L-alanyl-D-gamma-glutamyl-meso-2,6-diaminopimelate-D-alanine => D-Alanine + UDP-N-acetylmuramoyl-L-alanyl-D-gamma-glutamyl-meso-2,6-diaminopimelate in the cytosol. UDP-N-acetylmuramoyl-L-alanyl-D-gamma-glutamyl-meso-2,6-diaminopimelate-D-alanine L,D-carboxypeptidase, no gene assigned.
- N-Acetyl-D-glucosamine(anhydrous)N-Acetylmuramyl-tetrapeptide + H2O => N-Acetyl-D-glucosamine + 1,6-anhydrous-N-Acetylmuramyl-tetrapeptide in the cytosol. N-Acetyl-D-glucosamine(anhydrous)N-Acetylmuramyl-tetrapeptide beta -1,4-N-acetylglucosaminidase, encoded by NZ_CP050956_1_798.
- 1,6-anhydrous-N-Acetylmuramyl-tetrapeptide + H2O => L-alanine-D-glutamate-meso-2,6-diaminoheptanedioate-D-alanine + 1,6-anhydrous-N-Acetylmuramate in the cytosol. Anhydrous-N-Acetylmuramyl-tetrapeptide amidase, encoded by NZ_CP050956_1_2512.
- H2O + Two disacharide linked murein units, tetrapeptide corsslinked tetrapeptide (A2pm->D-ala) (middle of chain) => Two linked disacharide tetrapeptide murein units (uncrosslinked, middle of chain) in the periplasm. Murein D,D-endopeptidase (murein4px4p) (periplasm), encoded by NZ_CP050956_1_1843.
- Two linked disacharide tetrapeptide murein units (uncrosslinked, middle of chain) => 2 N-Acetyl-D-glucosamine(anhydrous)N-Acetylmuramyl-tetrapeptide in the periplasm. Murein lytic transglycosylase (murein4p4p) (periplasm), encoded by NZ_CP050956_1_1026 or NZ_CP050956_1_3487.
- H2O + Two disacharide linked murein units, tripeptide crosslinked tripeptide (A2pm->A2pm) (middle of chain) => Two linked disacharide tripeptide murein units (uncrosslinked, middle of chain) in the periplasm. Murein L,D-endopeptidase (murein3px3p) (periplasm), encoded by NZ_CP050956_1_1016 or NZ_CP050956_1_136 or NZ_CP050956_1_1385 or NZ_CP050956_1_2493 or NZ_CP050956_1_2580 or NZ_CP050956_1_29 or NZ_CP050956_1_3428.
- Two linked disacharide tripeptide murein units (uncrosslinked, middle of chain) => 2 N-Acetyl-D-glucosamine(anhydrous)N-Acetylmuramyl-tripeptide in the periplasm. Murein lytic transglycosylase (murein3p3p) (periplasm), encoded by NZ_CP050956_1_1026 or NZ_CP050956_1_3487.
- N-Acetyl-D-glucosamine(anhydrous)N-Acetylmuramyl-tripeptide + H2O => L-alanine-D-glutamate-meso-2,6-diaminoheptanedioate + N-Acetyl-D-glucosamine(anhydrous)N-Acetylmuramic acid in the periplasm. N-Acetyl-D-glucosamine(anhydrous)N-Acetylmuramyl-tripeptide amidase (periplasm), encoded by NZ_CP050956_1_2512.
- N-Acetyl-D-glucosamine(anhydrous)N-Acetylmuramyl-tripeptide [periplasm] + H+ [periplasm] => N-Acetyl-D-glucosamine(anhydrous)N-Acetylmuramyl-tripeptide [cytosol] + H+ [cytosol]. GlcNAc-anhMurNAc tripeptide transport in via proton symport (periplasm), encoded by NZ_CP050956_1_374.
- N-Acetyl-D-glucosamine(anhydrous)N-Acetylmuramyl-tripeptide + H2O => L-alanine-D-glutamate-meso-2,6-diaminoheptanedioate + N-Acetyl-D-glucosamine(anhydrous)N-Acetylmuramic acid in the cytosol. N-Acetyl-D-glucosamine(anhydrous)N-Acetylmuramyl-tripeptide amidase, encoded by NZ_CP050956_1_2512.
- L-alanine-D-glutamate-meso-2,6-diaminoheptanedioate + ATP + UDP-N-acetylmuramate => ADP + H+ + Phosphate + UDP-N-acetylmuramoyl-L-alanyl-D-gamma-glutamyl-meso-2,6-diaminopimelate in the cytosol. UDP-N-acetylmuramate:L-alanyl-gamma-D-glutamyl-meso-diaminopimelate ligase, no gene assigned.
- N-Acetyl-D-glucosamine(anhydrous)N-Acetylmuramyl-tripeptide + H2O => N-Acetyl-D-glucosamine + 1,6-anhydrous-N-Acetylmuramyl-tripeptide in the cytosol. N-Acetyl-D-glucosamine(anhydrous)N-Acetylmuramyl-tripeptide beta -1,4-N-acetylglucosaminidase, encoded by NZ_CP050956_1_798.
- 1,6-anhydrous-N-Acetylmuramyl-tripeptide + H2O => L-alanine-D-glutamate-meso-2,6-diaminoheptanedioate + 1,6-anhydrous-N-Acetylmuramate in the cytosol. Anhydrous-N-Acetylmuramyl-tripeptide amidase, encoded by NZ_CP050956_1_2512.
- H2O + Two disacharide linked murein units, pentapeptide corsslinked tripeptide (A2pm->A2pm) (middle of chain) => Two linked disacharide pentapeptide and tripeptide murein units (uncrosslinked, middle of chain) in the periplasm. Murein L,D-endopeptidase (murein5px3p) (periplasm), encoded by NZ_CP050956_1_1016 or NZ_CP050956_1_136 or NZ_CP050956_1_1385 or NZ_CP050956_1_2493 or NZ_CP050956_1_2580 or NZ_CP050956_1_29 or NZ_CP050956_1_3428.
- Two linked disacharide tetrapeptide and tripeptide murein units (uncrosslinked, middle of chain) => N-Acetyl-D-glucosamine(anhydrous)N-Acetylmuramyl-tripeptide + N-Acetyl-D-glucosamine(anhydrous)N-Acetylmuramyl-tetrapeptide in the periplasm. Murein lytic transglycosylase (murein4p3p) (periplasm), encoded by NZ_CP050956_1_1026 or NZ_CP050956_1_3487.

Subsystem: Murein Recycling